A KEGG organism pathway
Organism: Zhongshania aliphaticivorans (Prokaryotes > Bacteria > other Gammaproteobacteria > Zhongshania)
Genes are placed on KEGG's reference pathway by orthology. The organism may not use every step.
Only part of this genome's gene assignments is listed here.

## Reaction sequence 1
1) Acetyl-CoA + Oxaloacetate <=> Citrate. Citrate + CoA <=> Acetyl-CoA + H2O + Oxaloacetate (R00351, EC 2.3.3.1). Catalysed by citrate synthase: gltA (AZF00_09850).
2) Citrate => Isocitrate. Citrate <=> cis-Aconitate + H2O (R01325, EC 4.2.1.3). Catalysed by aconitate hydratase 2 / 2-methylisocitrate dehydratase: AZF00_10165; aconitate hydratase A / 2-methylisocitrate dehydratase: AZF00_11885. Then: Isocitrate <=> cis-Aconitate + H2O (R01900, EC 4.2.1.3). Catalysed by aconitate hydratase 2 / 2-methylisocitrate dehydratase: AZF00_10165; aconitate hydratase A / 2-methylisocitrate dehydratase: AZF00_11885. Alternatively: Citrate <=> Isocitrate (R01324, EC 4.2.1.3). Catalysed by aconitate hydratase 2 / 2-methylisocitrate dehydratase: AZF00_10165; aconitate hydratase A / 2-methylisocitrate dehydratase: AZF00_11885.
3) Isocitrate => 2-Oxoglutarate. Isocitrate + NADP+ <=> Oxalosuccinate + NADPH + H+ (R01899, EC 1.1.1.42). Catalysed by isocitrate dehydrogenase: AZF00_08310. Then: Oxalosuccinate <=> 2-Oxoglutarate + CO2 (R00268, EC 1.1.1.42). Catalysed by isocitrate dehydrogenase: AZF00_08310. Alternatively: Isocitrate + NADP+ <=> 2-Oxoglutarate + CO2 + NADPH + H+ (R00267, EC 1.1.1.42). Catalysed by isocitrate dehydrogenase: AZF00_08310.
4) 2-Oxoglutarate + Enzyme N6-(lipoyl)lysine => [Dihydrolipoyllysine-residue succinyltransferase] S-succinyldihydrolipoyllysine. 2-Oxoglutarate + Thiamin diphosphate <=> 3-Carboxy-1-hydroxypropyl-ThPP + CO2 (R00621, EC 1.2.4.2). Catalysed by 2-oxoglutarate dehydrogenase E1 component: AZF00_09825. Then: 3-Carboxy-1-hydroxypropyl-ThPP + Enzyme N6-(lipoyl)lysine <=> [Dihydrolipoyllysine-residue succinyltransferase] S-succinyldihydrolipoyllysine + Thiamin diphosphate (R03316, EC 1.2.4.2). Catalysed by 2-oxoglutarate dehydrogenase E1 component: AZF00_09825. Alternatively: 2-Oxoglutarate + Enzyme N6-(lipoyl)lysine <=> [Dihydrolipoyllysine-residue succinyltransferase] S-succinyldihydrolipoyllysine + CO2 (R01700, EC 1.2.4.2). Catalysed by 2-oxoglutarate dehydrogenase E1 component: AZF00_09825.
5) [Dihydrolipoyllysine-residue succinyltransferase] S-succinyldihydrolipoyllysine => Succinyl-CoA + Enzyme N6-(dihydrolipoyl)lysine. Succinyl-CoA + Enzyme N6-(dihydrolipoyl)lysine <=> CoA + [Dihydrolipoyllysine-residue succinyltransferase] S-succinyldihydrolipoyllysine (R02570, EC 2.3.1.61). Catalysed by 2-oxoglutarate dehydrogenase E2 component (dihydrolipoamide succinyltransferase): AZF00_09820.
6) Enzyme N6-(dihydrolipoyl)lysine => Enzyme N6-(lipoyl)lysine. Enzyme N6-(dihydrolipoyl)lysine + NAD+ <=> Enzyme N6-(lipoyl)lysine + NADH + H+ (R07618, EC 1.8.1.4). Catalysed by dihydrolipoyl dehydrogenase: AZF00_09815.
Alternative to steps 4-5: 2-Oxoglutarate <=> Succinyl-CoA. 2 Reduced ferredoxin + Succinyl-CoA + CO2 + 2 H+ <=> 2 Oxidized ferredoxin + 2-Oxoglutarate + CoA (R01197, EC 1.2.7.11, 1.2.7.3). Catalysed by 2-oxoglutarate/2-oxoacid ferredoxin oxidoreductase subunit alpha: AZF00_11875; 2-oxoglutarate/2-oxoacid ferredoxin oxidoreductase subunit beta: AZF00_11870.
7) Succinyl-CoA <=> Succinate. ATP + Succinate + CoA <=> ADP + Orthophosphate + Succinyl-CoA (R00405, EC 6.2.1.5). Catalysed by succinyl-CoA synthetase alpha subunit: AZF00_09805; succinyl-CoA synthetase beta subunit: sucC (AZF00_09810).
8) Succinate <=> Fumarate. Quinone + Succinate <=> Hydroquinone + Fumarate (R02164, EC 1.3.5.1). Catalysed by succinate dehydrogenase flavoprotein subunit: sdhA (AZF00_09835); succinate dehydrogenase iron-sulfur subunit: sdhB (AZF00_09830); succinate dehydrogenase cytochrome b subunit: AZF00_09845.
9) Fumarate <=> (S)-Malate. (S)-Malate <=> Fumarate + H2O (R01082, EC 4.2.1.2). Catalysed by fumarate hydratase, class I: AZF00_14295; fumarate hydratase, class II: aspA (AZF00_10850).
10) (S)-Malate <=> Oxaloacetate. (S)-Malate + NAD+ <=> Oxaloacetate + NADH + H+ (R00342, EC 1.1.1.37). Catalysed by malate dehydrogenase: AZF00_10720.

## Reaction sequence 2
1) Glycerone phosphate <=> D-Glyceraldehyde 3-phosphate. D-Glyceraldehyde 3-phosphate <=> Glycerone phosphate (R01015, EC 5.3.1.1). Catalysed by triosephosphate isomerase (TIM): AZF00_03455.
2) D-Glyceraldehyde 3-phosphate <=> 3-Phospho-D-glyceroyl phosphate. D-Glyceraldehyde 3-phosphate + Orthophosphate + NAD+ <=> 3-Phospho-D-glyceroyl phosphate + NADH + H+ (R01061, EC 1.2.1.12). Catalysed by glyceraldehyde 3-phosphate dehydrogenase (phosphorylating): AZF00_07865, gapA (AZF00_13025).
3) 3-Phospho-D-glyceroyl phosphate <=> 3-Phospho-D-glycerate. ATP + 3-Phospho-D-glycerate <=> ADP + 3-Phospho-D-glyceroyl phosphate (R01512, EC 2.7.2.3). Catalysed by phosphoglycerate kinase: AZF00_01345.
4) 3-Phospho-D-glycerate <=> 2-Phospho-D-glycerate. 2-Phospho-D-glycerate <=> 3-Phospho-D-glycerate (R01518, EC 5.4.2.12). Catalysed by 2,3-bisphosphoglycerate-independent phosphoglycerate mutase: AZF00_01550.
5) 2-Phospho-D-glycerate <=> Phosphoenolpyruvate. 2-Phospho-D-glycerate <=> Phosphoenolpyruvate + H2O (R00658, EC 4.2.1.11). Catalysed by enolase 1/2/3: eno (AZF00_07430).
6) Phosphoenolpyruvate => Pyruvate. ATP + Pyruvate <=> ADP + Phosphoenolpyruvate (R00200, EC 2.7.1.40). Catalysed by pyruvate kinase: AZF00_12070, AZF00_13020.

## Reaction sequence 3
1) D-Fructose 6-phosphate + D-Glyceraldehyde 3-phosphate <=> D-Erythrose 4-phosphate + D-Xylulose 5-phosphate (R01067, EC 2.2.1.1). Catalysed by transketolase: AZF00_01335.
2) D-Erythrose 4-phosphate + D-Fructose 6-phosphate <=> Sedoheptulose 7-phosphate + D-Glyceraldehyde 3-phosphate. Sedoheptulose 7-phosphate + D-Glyceraldehyde 3-phosphate <=> D-Erythrose 4-phosphate + D-Fructose 6-phosphate (R08575, EC 2.2.1.2). Catalysed by transaldolase: AZF00_07655.
3) Sedoheptulose 7-phosphate + D-Glyceraldehyde 3-phosphate <=> D-Ribose 5-phosphate + D-Xylulose 5-phosphate (R01641, EC 2.2.1.1). Catalysed by transketolase: AZF00_01335.
4) D-Xylulose 5-phosphate <=> D-Ribulose 5-phosphate. D-Ribulose 5-phosphate <=> D-Xylulose 5-phosphate (R01529, EC 5.1.3.1). Catalysed by ribulose-phosphate 3-epimerase: AZF00_13670.
5) D-Ribulose 5-phosphate <=> D-Ribose 5-phosphate. D-Ribose 5-phosphate <=> D-Ribulose 5-phosphate (R01056, EC 5.3.1.6). Catalysed by ribose 5-phosphate isomerase A: AZF00_16630.

## Reaction sequence 4
1) Acetyl-CoA + Oxaloacetate <=> Citrate. Reaction R00351 (gltA), as in step 1 of reaction sequence 1.
2) Citrate => cis-Aconitate. Reaction R01325 (AZF00_10165, AZF00_11885), as in step 2 of reaction sequence 1.
3) cis-Aconitate => Isocitrate. Reaction R01900 (AZF00_10165, AZF00_11885), as in step 2 of reaction sequence 1.
4) Isocitrate => Glyoxylate. Isocitrate <=> Succinate + Glyoxylate (R00479, EC 4.1.3.1). Catalysed by isocitrate/methylisocitrate lyase: AZF00_01840.
5) Acetyl-CoA + Glyoxylate <=> (S)-Malate. (S)-Malate + CoA <=> Acetyl-CoA + H2O + Glyoxylate (R00472, EC 2.3.3.9). Catalysed by malate synthase: AZF00_01845.
6) (S)-Malate <=> Oxaloacetate. Reaction R00342 (AZF00_10720), as in step 10 of reaction sequence 1.

## Reaction sequence 5
1) beta-D-Glucose 6-phosphate => D-Glucono-1,5-lactone 6-phosphate. beta-D-Glucose 6-phosphate + NADP+ <=> D-Glucono-1,5-lactone 6-phosphate + NADPH + H+ (R02736, EC 1.1.1.363, 1.1.1.49). Catalysed by glucose-6-phosphate 1-dehydrogenase: AZF00_05855, AZF00_13045.
2) D-Glucono-1,5-lactone 6-phosphate => 6-Phospho-D-gluconate. D-Glucono-1,5-lactone 6-phosphate + H2O <=> 6-Phospho-D-gluconate (R02035, EC 3.1.1.31). Catalysed by 6-phosphogluconolactonase: AZF00_05850, AZF00_13040.
3) 6-Phospho-D-gluconate => 2-Dehydro-3-deoxy-6-phospho-D-gluconate. 6-Phospho-D-gluconate <=> 2-Dehydro-3-deoxy-6-phospho-D-gluconate + H2O (R02036, EC 4.2.1.12). Catalysed by phosphogluconate dehydratase: AZF00_05680, AZF00_13050.
4) 2-Dehydro-3-deoxy-6-phospho-D-gluconate <=> D-Glyceraldehyde 3-phosphate + Pyruvate (R05605, EC 4.1.2.14). Catalysed by 2-dehydro-3-deoxyphosphogluconate aldolase / (4S)-4-hydroxy-2-oxoglutarate aldolase: AZF00_05845, AZF00_13035.

## Reaction sequence 6
1) Glycine + Lipoylprotein <=> [Protein]-S8-aminomethyldihydrolipoyllysine + CO2 (R03425, EC 1.4.4.2). Catalysed by glycine cleavage system P protein (glycine dehydrogenase): AZF00_06280.
2) [Protein]-S8-aminomethyldihydrolipoyllysine + Tetrahydrofolate <=> Dihydrolipoylprotein + 5,10-Methylenetetrahydrofolate + Ammonia (R04125, EC 2.1.2.10). Catalysed by glycine cleavage system T protein (aminomethyltransferase): gcvT (AZF00_09480).
3) Dihydrolipoylprotein => Lipoylprotein. Dihydrolipoylprotein + NAD+ <=> Lipoylprotein + NADH + H+ (R03815, EC 1.8.1.4). Catalysed by dihydrolipoyl dehydrogenase: AZF00_09815.
4) From the substrate of step 2: Glycine + Tetrahydrofolate => Ammonia + 5,10-Methylenetetrahydrofolate. Glycine + Tetrahydrofolate + NAD+ <=> 5,10-Methylenetetrahydrofolate + Ammonia + CO2 + NADH + H+ (R01221, EC 1.4.1.27). Catalysed by glycine cleavage system P protein (glycine dehydrogenase): AZF00_06280; dihydrolipoyl dehydrogenase: AZF00_09815; glycine cleavage system T protein (aminomethyltransferase): gcvT.

## Reaction sequence 7
1) 3-Phospho-D-glycerate => 3-Phosphonooxypyruvate. 3-Phospho-D-glycerate + NAD+ <=> 3-Phosphonooxypyruvate + NADH + H+ (R01513, EC 1.1.1.95). Catalysed by D-3-phosphoglycerate dehydrogenase / 2-oxoglutarate reductase: AZF00_09420, AZF00_16645.
2) 3-Phosphonooxypyruvate => O-Phospho-L-serine. O-Phospho-L-serine + 2-Oxoglutarate <=> 3-Phosphonooxypyruvate + L-Glutamate (R04173, EC 2.6.1.52). Catalysed by phosphoserine aminotransferase: AZF00_06525.
3) O-Phospho-L-serine => L-Serine. O-Phospho-L-serine + H2O <=> L-Serine + Orthophosphate (R00582, EC 3.1.3.3). Catalysed by phosphoserine phosphatase: AZF00_03545; phosphoserine / homoserine phosphotransferase: thrH (AZF00_08125).

## Reaction sequence 8
1) L-Serine => O-Acetyl-L-serine. L-Serine + Acetyl-CoA <=> O-Acetyl-L-serine + CoA (R00586, EC 2.3.1.30). Catalysed by serine O-acetyltransferase: AZF00_04350, AZF00_15165.
2) O-Acetyl-L-serine + Hydrogen sulfide => L-Cysteine. O-Acetyl-L-serine + Hydrogen sulfide <=> L-Cysteine + Acetate (R00897, EC 2.5.1.47). Catalysed by cysteine synthase: AZF00_04840, AZF00_07755.

## Reaction sequence 9 (genes listed for only part of it)
1) CO2 + D-Ribulose 1,5-bisphosphate => 3-Phospho-D-glycerate. Reaction R00024.
2) 3-Phospho-D-glycerate <=> 3-Phospho-D-glyceroyl phosphate. Reaction R01512 (AZF00_01345), as in step 3 of reaction sequence 2.
3) 3-Phospho-D-glyceroyl phosphate <=> D-Glyceraldehyde 3-phosphate. Reaction R01061 (AZF00_07865, gapA), as in step 2 of reaction sequence 2.
4) D-Glyceraldehyde 3-phosphate <=> Glycerone phosphate. Reaction R01015 (AZF00_03455), as in step 1 of reaction sequence 2.
5) D-Glyceraldehyde 3-phosphate + Glycerone phosphate <=> D-Fructose 1,6-bisphosphate. D-Fructose 1,6-bisphosphate <=> Glycerone phosphate + D-Glyceraldehyde 3-phosphate (R01068, EC 4.1.2.13). Catalysed by fructose-bisphosphate aldolase, class II: AZF00_01350.
6) D-Fructose 1,6-bisphosphate => D-Fructose 6-phosphate. D-Fructose 1,6-bisphosphate + H2O <=> D-Fructose 6-phosphate + Orthophosphate (R00762, EC 3.1.3.11). Catalysed by fructose-1,6-bisphosphatase I: AZF00_01280.
7) D-Fructose 6-phosphate + D-Glyceraldehyde 3-phosphate <=> D-Erythrose 4-phosphate + D-Xylulose 5-phosphate. Reaction R01067 (AZF00_01335), as in step 1 of reaction sequence 3.
8) D-Erythrose 4-phosphate + Glycerone phosphate => Sedoheptulose 1,7-bisphosphate. Sedoheptulose 1,7-bisphosphate <=> Glycerone phosphate + D-Erythrose 4-phosphate (R01829, EC 4.1.2.13). Catalysed by fructose-bisphosphate aldolase, class II: AZF00_01350.
9) From the product of step 7: D-Erythrose 4-phosphate + D-Fructose 6-phosphate <=> Sedoheptulose 7-phosphate + D-Glyceraldehyde 3-phosphate. Reaction R08575 (AZF00_07655), as in step 2 of reaction sequence 3.
10) From the product of step 8: Sedoheptulose 1,7-bisphosphate => Sedoheptulose 7-phosphate. Reaction R01845.
11) Sedoheptulose 7-phosphate + D-Glyceraldehyde 3-phosphate <=> D-Ribose 5-phosphate + D-Xylulose 5-phosphate. Reaction R01641 (AZF00_01335), as in step 3 of reaction sequence 3.
12) D-Ribose 5-phosphate <=> D-Ribulose 5-phosphate. Reaction R01056 (AZF00_16630), as in step 5 of reaction sequence 3.
13) From the product of step 11: D-Xylulose 5-phosphate <=> D-Ribulose 5-phosphate. Reaction R01529 (AZF00_13670), as in step 4 of reaction sequence 3.
14) D-Ribulose 5-phosphate => D-Ribulose 1,5-bisphosphate. Reaction R01523.

## Reaction sequence 10 (genes listed for only part of it)
1) beta-D-Glucose 6-phosphate => D-Glucono-1,5-lactone 6-phosphate. Reaction R02736 (AZF00_05855, AZF00_13045), as in step 1 of reaction sequence 5. Alternatively: beta-D-Glucose 6-phosphate + NAD+ <=> D-Glucono-1,5-lactone 6-phosphate + NADH + H+ (R10907, EC 1.1.1.363). Catalysed by glucose-6-phosphate 1-dehydrogenase: AZF00_05855, AZF00_13045.
2) D-Glucono-1,5-lactone 6-phosphate => 6-Phospho-D-gluconate. Reaction R02035 (AZF00_05850, AZF00_13040), as in step 2 of reaction sequence 5.
3) 6-Phospho-D-gluconate => D-Ribulose 5-phosphate. Reaction R01528 or R10221.
4) D-Ribulose 5-phosphate <=> D-Xylulose 5-phosphate. Reaction R01529 (AZF00_13670), as in step 4 of reaction sequence 3.
5) From the product of step 3: D-Ribulose 5-phosphate <=> D-Ribose 5-phosphate. Reaction R01056 (AZF00_16630), as in step 5 of reaction sequence 3.
6) D-Ribose 5-phosphate + D-Xylulose 5-phosphate <=> Sedoheptulose 7-phosphate + D-Glyceraldehyde 3-phosphate. Reaction R01641 (AZF00_01335), as in step 3 of reaction sequence 3.
7) Sedoheptulose 7-phosphate + D-Glyceraldehyde 3-phosphate <=> D-Erythrose 4-phosphate + D-Fructose 6-phosphate. Reaction R08575 (AZF00_07655), as in step 2 of reaction sequence 3.
8) D-Erythrose 4-phosphate + D-Xylulose 5-phosphate <=> D-Fructose 6-phosphate + D-Glyceraldehyde 3-phosphate. Reaction R01067 (AZF00_01335), as in step 1 of reaction sequence 3.
9) D-Fructose 6-phosphate <=> alpha-D-Glucose 6-phosphate. alpha-D-Glucose 6-phosphate <=> D-Fructose 6-phosphate (R13199, EC 5.3.1.9). Catalysed by glucose-6-phosphate isomerase: AZF00_02320, AZF00_13055.
10) alpha-D-Glucose 6-phosphate <=> beta-D-Glucose 6-phosphate (R02739, EC 5.3.1.9). Catalysed by glucose-6-phosphate isomerase: AZF00_02320, AZF00_13055.

## Reaction sequence 11 (genes listed for only part of it)
1) Acetyl-CoA <=> Pyruvate. 2 Reduced ferredoxin + Acetyl-CoA + CO2 + 2 H+ <=> 2 Oxidized ferredoxin + Pyruvate + CoA (R01196, EC 1.2.7.11). Catalysed by 2-oxoglutarate/2-oxoacid ferredoxin oxidoreductase subunit alpha: AZF00_11875; 2-oxoglutarate/2-oxoacid ferredoxin oxidoreductase subunit beta: AZF00_11870.
2) Pyruvate => Phosphoenolpyruvate. ATP + Pyruvate + H2O <=> AMP + Phosphoenolpyruvate + Orthophosphate (R00199, EC 2.7.9.2). Catalysed by pyruvate, water dikinase: AZF00_08175.
3) Phosphoenolpyruvate => Oxaloacetate. Reaction R00345.
Alternative to steps 2-3: Pyruvate => Oxaloacetate. ATP + Pyruvate + HCO3- <=> ADP + Orthophosphate + Oxaloacetate (R00344, EC 6.4.1.1). Catalysed by pyruvate carboxylase subunit A: AZF00_11695; pyruvate carboxylase subunit B: AZF00_11690.
4) Oxaloacetate <=> (S)-Malate. Reaction R00342 (AZF00_10720), as in step 10 of reaction sequence 1.
5) (S)-Malate <=> Fumarate. Reaction R01082 (AZF00_14295, aspA), as in step 9 of reaction sequence 1.
6) Fumarate <=> Succinate. Reaction R02164 (sdhA, sdhB, AZF00_09845), as in step 8 of reaction sequence 1.
7) Succinate <=> Succinyl-CoA. Reaction R00405 (AZF00_09805, sucC), as in step 7 of reaction sequence 1.
8) Succinyl-CoA <=> 2-Oxoglutarate. Reaction R01197 (AZF00_11875, AZF00_11870), as in the alternative to steps 4-5 of reaction sequence 1.
9) 2-Oxoglutarate <=> Isocitrate. Reaction R00267 (AZF00_08310), as in step 3 of reaction sequence 1.
10) Isocitrate => cis-Aconitate. Reaction R01900 (AZF00_10165, AZF00_11885), as in step 2 of reaction sequence 1.
11) cis-Aconitate => Citrate. Reaction R01325 (AZF00_10165, AZF00_11885), as in step 2 of reaction sequence 1.
12) Citrate => (3S)-Citryl-CoA. Reaction R01322.
13) (3S)-Citryl-CoA => Oxaloacetate + Acetyl-CoA. Reaction R00354.

## Reaction sequence 12 (genes listed for only part of it)
1) Propanoyl-CoA => (S)-Methylmalonyl-CoA. Reaction R01859.
2) (S)-Methylmalonyl-CoA => (R)-Methylmalonyl-CoA. (R)-Methylmalonyl-CoA <=> (S)-Methylmalonyl-CoA (R02765, EC 5.1.99.1). Catalysed by methylmalonyl-CoA/ethylmalonyl-CoA epimerase: AZF00_08145.
3) (R)-Methylmalonyl-CoA <=> Succinyl-CoA (R00833, EC 5.4.99.2). Catalysed by methylmalonyl-CoA mutase: AZF00_08150.

## Further reactions
Acetyl-CoA => Malonyl-CoA. ATP + Acetyl-CoA + HCO3- <=> ADP + Orthophosphate + Malonyl-CoA (R00742, EC 6.4.1.2). Catalysed by acetyl-CoA carboxylase, biotin carboxylase subunit: AZF00_01750, AZF00_04965; acetyl-CoA carboxylase carboxyl transferase subunit alpha: AZF00_12415; acetyl-CoA carboxylase carboxyl transferase subunit beta: AZF00_10515; acetyl-CoA carboxylase biotin carboxyl carrier protein: AZF00_04970.
3-Hydroxypropionyl-CoA => Propenoyl-CoA. 3-Hydroxypropionyl-CoA <=> Propenoyl-CoA + H2O (R03045, EC 4.2.1.17). Catalysed by 3-hydroxyacyl-CoA dehydrogenase / enoyl-CoA hydratase / 3-hydroxybutyryl-CoA epimerase: AZF00_01720, AZF00_02640, AZF00_04035, AZF00_11125, AZF00_11300; 3-hydroxyacyl-CoA dehydrogenase / enoyl-CoA hydratase / 3-hydroxybutyryl-CoA epimerase / enoyl-CoA isomerase: fadB (AZF00_09470).
Crotonoyl-CoA <=> (S)-3-Hydroxybutanoyl-CoA. (S)-3-Hydroxybutanoyl-CoA <=> Crotonoyl-CoA + H2O (R03026, EC 4.2.1.17). Catalysed by 3-hydroxyacyl-CoA dehydrogenase / enoyl-CoA hydratase / 3-hydroxybutyryl-CoA epimerase: AZF00_01720, AZF00_02640, AZF00_04035, AZF00_11125, AZF00_11300; 3-hydroxyacyl-CoA dehydrogenase / enoyl-CoA hydratase / 3-hydroxybutyryl-CoA epimerase / enoyl-CoA isomerase: fadB.
(S)-3-Hydroxybutanoyl-CoA <=> Acetoacetyl-CoA. (S)-3-Hydroxybutanoyl-CoA + NAD+ <=> Acetoacetyl-CoA + NADH + H+ (R01975, EC 1.1.1.35). Catalysed by 3-hydroxyacyl-CoA dehydrogenase / enoyl-CoA hydratase / 3-hydroxybutyryl-CoA epimerase: AZF00_01720, AZF00_02640, AZF00_04035, AZF00_11125, AZF00_11300; 3-hydroxyacyl-CoA dehydrogenase / enoyl-CoA hydratase / 3-hydroxybutyryl-CoA epimerase / enoyl-CoA isomerase: fadB; 3-hydroxyacyl-CoA dehydrogenase: AZF00_02845.
Acetoacetyl-CoA <=> Acetyl-CoA. 2 Acetyl-CoA <=> CoA + Acetoacetyl-CoA (R00238, EC 2.3.1.16, 2.3.1.9). Catalysed by acetyl-CoA C-acetyltransferase: AZF00_01715, AZF00_02635, AZF00_03770, AZF00_03975, AZF00_04135, AZF00_05305, AZF00_05335, AZF00_05700, AZF00_06035, AZF00_06040, AZF00_06465, AZF00_10300, AZF00_11130, AZF00_11255, AZF00_11305, AZF00_12295, AZF00_12780, AZF00_13185, AZF00_16365.
(2S)-Ethylmalonyl-CoA <=> (2R)-Ethylmalonyl-CoA (R09979, EC 5.1.99.1). Catalysed by methylmalonyl-CoA/ethylmalonyl-CoA epimerase: AZF00_08145.
Glycine => L-Serine. 5,10-Methylenetetrahydrofolate + Glycine + H2O <=> Tetrahydrofolate + L-Serine (R00945, EC 2.1.2.1). Catalysed by glycine hydroxymethyltransferase: glyA (AZF00_16880).
D-Glycerate => 3-Phospho-D-glycerate. ATP + D-Glycerate <=> ADP + 3-Phospho-D-glycerate (R01514, EC 2.7.1.31). Catalysed by D-glycerate 3-kinase: AZF00_01865.
(S)-Malate <=> Pyruvate. (S)-Malate + NAD+ <=> Pyruvate + CO2 + NADH + H+ (R00214, EC 1.1.1.38). Catalysed by malate dehydrogenase (oxaloacetate-decarboxylating): AZF00_05270.
5,10-Methylenetetrahydromethanopterin => 5-Methyl-5,6,7,8-tetrahydromethanopterin. 5,10-Methylenetetrahydromethanopterin + Reduced coenzyme F420 <=> 5-Methyl-5,6,7,8-tetrahydromethanopterin + Coenzyme F420 (R04464, EC 1.5.98.2). Catalysed by 5,10-methylenetetrahydromethanopterin reductase: AZF00_03740.
Acetate => Acetyl-CoA. ATP + Acetate + CoA <=> AMP + Diphosphate + Acetyl-CoA (R00235, EC 6.2.1.1). Catalysed by acetyl-CoA synthetase: AZF00_01885.
10-Formyltetrahydrofolate => 5,10-Methenyltetrahydrofolate. 5,10-Methenyltetrahydrofolate + H2O <=> 10-Formyltetrahydrofolate + H+ (R01655, EC 3.5.4.9). Catalysed by methylenetetrahydrofolate dehydrogenase (NADP+) / methenyltetrahydrofolate cyclohydrolase: AZF00_10095.
5,10-Methenyltetrahydrofolate => 5,10-Methylenetetrahydrofolate. 5,10-Methylenetetrahydrofolate + NADP+ <=> 5,10-Methenyltetrahydrofolate + NADPH (R01220, EC 1.5.1.5). Catalysed by methylenetetrahydrofolate dehydrogenase (NADP+) / methenyltetrahydrofolate cyclohydrolase: AZF00_10095.
5,10-Methylenetetrahydrofolate => 5-Methyltetrahydrofolate. 5-Methyltetrahydrofolate + NAD+ <=> 5,10-Methylenetetrahydrofolate + NADH + H+ (R07168, EC 1.5.1.54). Catalysed by methylenetetrahydrofolate reductase (NADH): AZF00_01305.
Oxaloacetate => Phosphoenolpyruvate. ATP + Oxaloacetate <=> ADP + Phosphoenolpyruvate + CO2 (R00341, EC 4.1.1.49). Catalysed by phosphoenolpyruvate carboxykinase (ATP): AZF00_00545.
(S)-Malate <=> Pyruvate + CO2. (S)-Malate + NADP+ <=> Pyruvate + CO2 + NADPH + H+ (R00216, EC 1.1.1.40). Catalysed by malate dehydrogenase (oxaloacetate-decarboxylating)(NADP+): AZF00_16925.
D-Ribose 5-phosphate <=> 5-Phospho-alpha-D-ribose 1-diphosphate. ATP + D-Ribose 5-phosphate <=> AMP + 5-Phospho-alpha-D-ribose 1-diphosphate (R01049, EC 2.7.6.1). Catalysed by ribose-phosphate pyrophosphokinase: AZF00_14905.
(Z)-But-2-ene-1,2,3-tricarboxylate <=> (2S,3R)-3-Hydroxybutane-1,2,3-tricarboxylate. (2S,3R)-3-Hydroxybutane-1,2,3-tricarboxylate <=> (Z)-But-2-ene-1,2,3-tricarboxylate + H2O (R04425, EC 4.2.1.99). Catalysed by aconitate hydratase 2 / 2-methylisocitrate dehydratase: AZF00_10165; aconitate hydratase A / 2-methylisocitrate dehydratase: AZF00_11885.
Pyruvate => Acetyl-CoA. Pyruvate + CoA + NAD+ <=> Acetyl-CoA + CO2 + NADH + H+ (R00209, EC 1.2.1.104). Catalysed by pyruvate dehydrogenase E1 component: aceE (AZF00_11470); dihydrolipoyl dehydrogenase: AZF00_09815; pyruvate dehydrogenase E2 component (dihydrolipoyllysine-residue acetyltransferase): AZF00_11465.
Crotonoyl-CoA => Butanoyl-CoA. Butanoyl-CoA + NAD+ <=> Crotonoyl-CoA + NADH + H+ (R01171, EC 1.3.1.44). Catalysed by enoyl-[acyl-carrier protein] reductase / trans-2-enoyl-CoA reductase (NAD+): AZF00_05210.
2-Oxoglutarate => Succinyl-CoA. 2-Oxoglutarate + CoA + NAD+ <=> Succinyl-CoA + CO2 + NADH + H+ (R08549, EC 1.2.1.105). Catalysed by 2-oxoglutarate dehydrogenase E1 component: AZF00_09825; dihydrolipoyl dehydrogenase: AZF00_09815; 2-oxoglutarate dehydrogenase E2 component (dihydrolipoamide succinyltransferase): AZF00_09820.
alpha-D-Glucose 6-phosphate <=> beta-D-Fructose 6-phosphate (R02740, EC 5.3.1.9). Catalysed by glucose-6-phosphate isomerase: AZF00_02320, AZF00_13055.
L-Serine => Ammonia + Pyruvate. L-Serine <=> Pyruvate + Ammonia (R00220, EC 4.3.1.19). Catalysed by threonine dehydratase: AZF00_16625.
Formate => CO2. Formate + NAD+ <=> H+ + CO2 + NADH (R00519, EC 1.17.1.9). Catalysed by formate dehydrogenase major subunit: AZF00_17775; formate dehydrogenase iron-sulfur subunit: AZF00_17770; formate dehydrogenase subunit delta: AZF00_17785.
Formaldehyde => Formate. S-Formylglutathione + H2O <=> Formate + Glutathione (R00527, EC 3.1.2.12). Catalysed by S-formylglutathione hydrolase: AZF00_15835.
Formaldehyde => Formate. S-(Hydroxymethyl)glutathione + NAD+ <=> S-Formylglutathione + NADH + H+ (R06983, EC 1.1.1.284). Catalysed by S-(hydroxymethyl)glutathione dehydrogenase / alcohol dehydrogenase: AZF00_15830.

Name of this pathway: Carbon metabolism - Zhongshania aliphaticivorans
KEGG pathway zal01200
Class: Pathway map

## Modules complete in this genome
Serine biosynthesis, glycerate-3P => serine (M00020)
Cysteine biosynthesis, serine => cysteine (M00021)
Citrate cycle, first carbon oxidation, oxaloacetate => 2-oxoglutarate (M00010)
Citrate cycle, second carbon oxidation, 2-oxoglutarate => oxaloacetate (M00011)
Glyoxylate cycle (M00012)
Glycolysis, core module involving three-carbon compounds (M00002)
PRPP biosynthesis, ribose-5P => PRPP (M00005)
Pentose phosphate pathway, non-oxidative phase, fructose-6P => ribose-5P (M00007)
Entner-Doudoroff pathway, glucose-6P => glyceraldehyde-3P + pyruvate (M00008)
Citrate cycle (TCA cycle, Krebs cycle) (M00009)
Glycine cleavage system (M00621)
Pyruvate oxidation, pyruvate => acetyl-CoA (M00307)
